Cardiolipin Biosynthesis CL(16:1(9Z)/18:3(6Z,9Z,12Z)/18:3(9Z,12Z,15Z)/20:3(5Z,8Z,11Z)) (SMP0084264, PW085282)

Organism: Caenorhabditis elegans
Category: Metabolic

Summary:
Cardiolipin (CL) is an important component of the inner mitochondrial membrane where it constitutes about 20% of the total lipid composition. It is essential for the optimal function of numerous enzymes that are involved in mitochondrial energy metabolism (Wikipedia). Cardiolipin biosynthesis occurs mainly in the mitochondria, but there also exists an alternative synthesis route for CDP-diacylglycerol that takes place in the endoplasmic reticulum. This second route may supplement this pathway. All membrane-localized enzymes are coloured dark green in the image. First, dihydroxyacetone phosphate (or glycerone phosphate) from glycolysis is used by the cytosolic enzyme glycerol-3-phosphate dehydrogenase [NAD(+)] to synthesize sn-glycerol 3-phosphate. Second, the mitochondrial outer membrane enzyme glycerol-3-phosphate acyltransferase esterifies an acyl-group to the sn-1 position of sn-glycerol 3-phosphate to form 1-acyl-sn-glycerol 3-phosphate (lysophosphatidic acid or LPA). Third, the enzyme 1-acyl-sn-glycerol-3-phosphate acyltransferase converts LPA into phosphatidic acid (PA or 1,2-diacyl-sn-glycerol 3-phosphate) by esterifying an acyl-group to the sn-2 position of the glycerol backbone. PA is then transferred to the inner mitochondrial membrane to continue cardiolipin synthesis. Fourth, magnesium-dependent phosphatidate cytidylyltransferase catalyzes the conversion of PA into CDP-diacylglycerol. Fifth, CDP-diacylglycerol--glycerol-3-phosphate 3-phosphatidyltransferase synthesizes phosphatidylglycerophosphate (PGP). Sixth, phosphatidylglycerophosphatase and protein-tyrosine phosphatase dephosphorylates PGP to form phosphatidylglycerol (PG). Last, cardiolipin synthase catalyzes the synthesis of cardiolipin by transferring a phosphatidyl group from a second CDP-diacylglycerol to PG.

Reactions and transport:
1. NADH + Dihydroxyacetone phosphate + Hydrogen Ion => NAD + Glycerol 3-phosphate; catalyst: Glycerol-3-phosphate dehydrogenase [NAD(+)], cytoplasmic (gpdh-2)
2. Palmitoleyl-CoA + Glycerol 3-phosphate => Coenzyme A + LPA(16:1(9Z)/0:0); catalyst: Probable glycerol-3-phosphate acyltransferase, mitochondrial (acl-6)
3. LPA(16:1(9Z)/0:0) + gamma-Linolenoyl-CoA => Coenzyme A + PA(16:1(9Z)/18:3(6Z,9Z,12Z)); catalyst: Putative 1-acyl-sn-glycerol-3-phosphate acyltransferase acl-1 (acl-1)
4. Transport: PA(16:1(9Z)/18:3(6Z,9Z,12Z)) [Mitochondrial Outer Membrane] => PA(16:1(9Z)/18:3(6Z,9Z,12Z)) [Mitochondrial Inner Membrane]
5. PA(16:1(9Z)/18:3(6Z,9Z,12Z)) + Cytidine triphosphate => CDP-DG(16:1(9Z)/18:3(6Z,9Z,12Z)) + Pyrophosphate; catalyst: Phosphatidate cytidylyltransferase (cdgs-1); EC 2.7.7.41
6. CDP-DG(16:1(9Z)/18:3(6Z,9Z,12Z)) + Glycerol 3-phosphate => Cytidine monophosphate + PGP(16:1(9Z)/18:3(6Z,9Z,12Z)); catalyst: CDP-diacylglycerol--glycerol-3-phosphate 3-phosphatidyltransferase (pgs-1); EC 2.7.8.5
7. Water + PGP(16:1(9Z)/18:3(6Z,9Z,12Z)) => PG(16:1(9Z)/18:3(6Z,9Z,12Z)) + Phosphate; catalyst: Uncharacterized protein (F13D11.3)
8. PG(16:1(9Z)/18:3(6Z,9Z,12Z)) + CDP-DG(18:3(9Z,12Z,15Z)/20:3(5Z,8Z,11Z)) => CL(16:1(9Z)/18:3(6Z,9Z,12Z)/18:3(9Z,12Z,15Z)/20:3(5Z,8Z,11Z)) + Cytidine monophosphate; catalyst: Probable cardiolipin synthase (CMP-forming) (crls-1)

Linked pathways:
Glycolysis via Dihydroxyacetone phosphate

Proteins:
Probable glycerol-3-phosphate dehydrogenase 2 (gpdh-2, P34517); Probable cardiolipin synthase (CMP-forming) (crls-1, O01916); Uncharacterized protein (F13D11.3, Q19388); CDP-diacylglycerol--glycerol-3-phosphate 3-phosphatidyltransferase (pgs-1, Q9BL79); Phosphatidate cytidylyltransferase (cdgs-1, P53439); Putative 1-acyl-sn-glycerol-3-phosphate acyltransferase acl-1 (acl-1, Q93841); Probable glycerol-3-phosphate acyltransferase, mitochondrial (acl-6, Q22949)

Metabolites:
CDP-DG(16:1(9Z)/18:3(6Z,9Z,12Z)); CDP-DG(18:3(9Z,12Z,15Z)/20:3(5Z,8Z,11Z)); CL(16:1(9Z)/18:3(6Z,9Z,12Z)/18:3(9Z,12Z,15Z)/20:3(5Z,8Z,11Z)); Coenzyme A; Cytidine monophosphate; Cytidine triphosphate; Dihydroxyacetone phosphate; Glycerol 3-phosphate; Hydrogen Ion; LPA(16:1(9Z)/0:0); NAD; NADH; PA(16:1(9Z)/18:3(6Z,9Z,12Z)); PG(16:1(9Z)/18:3(6Z,9Z,12Z)); PGP(16:1(9Z)/18:3(6Z,9Z,12Z)); Palmitoleyl-CoA; Phosphate; Pyrophosphate; Water; gamma-Linolenoyl-CoA